# Shigellosis - Klebsiella pneumoniae subsp. pneumoniae 1084 (serotype K1)
KEGG pathway kpp05131
Organism: Klebsiella pneumoniae subsp. pneumoniae 1084 (serotype K1) (Prokaryotes > Bacteria > Enterobacteria > Klebsiella)
Genes are placed on KEGG's reference pathway by orthology. The organism may not use every step.
Class: Human Diseases > Infectious disease: bacterial

[Genes]
- A79E_0819: type 1 fimbriae major subunit FimA [K07345]
- A79E_0826: putative fimbrial-like protein [K07345]
- A79E_1118: type 1 fimbriae major subunit FimA [K07345]
- A79E_2553: type 1 fimbriae protein FimI [K07345]
- A79E_3767: Fimbrial protein precursor [K07345]
- A79E_4650: putative fimbrial protein staA [K07345]
